Fatty acid metabolism - Amylolactobacillus amylophilus
KEGG pathway lah01212
Organism: Amylolactobacillus amylophilus (Prokaryotes > Bacteria > Bacilli > Amylolactobacillus)
Derived from the reference map by orthology, which does not show that the pathway is active here.
Class: Pathway map

[Reactions]
  Acetoacetyl-[acp] => (3R)-3-Hydroxybutanoyl-[acyl-carrier protein]. (3R)-3-Hydroxybutanoyl-[acyl-carrier protein] + NADP+ <=> Acetoacetyl-[acp] + NADPH + H+ (R04533, EC 1.1.1.100). Catalysed by 3-oxoacyl-[acyl-carrier protein] reductase: LA20533_06575.
  3-Oxohexanoyl-[acp] => (3R)-3-Hydroxyhexanoyl-[acyl-carrier protein]. (3R)-3-Hydroxyhexanoyl-[acyl-carrier protein] + NADP+ <=> 3-Oxohexanoyl-[acp] + NADPH + H+ (R04953, EC 1.1.1.100). Catalysed by 3-oxoacyl-[acyl-carrier protein] reductase: LA20533_06575.
  3-Oxooctanoyl-[acp] => (3R)-3-Hydroxyoctanoyl-[acyl-carrier protein]. (3R)-3-Hydroxyoctanoyl-[acyl-carrier protein] + NADP+ <=> 3-Oxooctanoyl-[acp] + NADPH + H+ (R04536, EC 1.1.1.100). Catalysed by 3-oxoacyl-[acyl-carrier protein] reductase: LA20533_06575.
  3-Oxodecanoyl-[acp] => (3R)-3-Hydroxydecanoyl-[acyl-carrier protein]. (3R)-3-Hydroxydecanoyl-[acyl-carrier protein] + NADP+ <=> 3-Oxodecanoyl-[acp] + NADPH (R04534, EC 1.1.1.100). Catalysed by 3-oxoacyl-[acyl-carrier protein] reductase: LA20533_06575.
  3-Oxododecanoyl-[acp] => (3R)-3-Hydroxydodecanoyl-[acyl-carrier protein]. (3R)-3-Hydroxydodecanoyl-[acyl-carrier protein] + NADP+ <=> 3-Oxododecanoyl-[acp] + NADPH + H+ (R04964, EC 1.1.1.100). Catalysed by 3-oxoacyl-[acyl-carrier protein] reductase: LA20533_06575.
  3-Oxotetradecanoyl-[acp] => (3R)-3-Hydroxytetradecanoyl-[acyl-carrier protein]. (3R)-3-Hydroxytetradecanoyl-[acyl-carrier protein] + NADP+ <=> 3-Oxotetradecanoyl-[acp] + NADPH + H+ (R04566, EC 1.1.1.100). Catalysed by 3-oxoacyl-[acyl-carrier protein] reductase: LA20533_06575.
  3-Oxohexadecanoyl-[acp] => (3R)-3-Hydroxypalmitoyl-[acyl-carrier protein]. (3R)-3-Hydroxypalmitoyl-[acyl-carrier protein] + NADP+ <=> 3-Oxohexadecanoyl-[acp] + NADPH + H+ (R04543, EC 1.1.1.100). Catalysed by 3-oxoacyl-[acyl-carrier protein] reductase: LA20533_06575.
  3-Oxohexanoyl-CoA <=> Butanoyl-CoA + Acetyl-CoA. Acetyl-CoA + Butanoyl-CoA <=> CoA + 3-Oxohexanoyl-CoA (R01177, EC 2.3.1.9). Catalysed by acetyl-CoA C-acetyltransferase: LA20533_06350.
  Acetoacetyl-CoA <=> Acetyl-CoA. 2 Acetyl-CoA <=> CoA + Acetoacetyl-CoA (R00238, EC 2.3.1.9). Catalysed by acetyl-CoA C-acetyltransferase: LA20533_06350.
  3-Oxostearoyl-[acp] => (3R)-3-Hydroxyoctadecanoyl-[acyl-carrier protein]. 3-Oxostearoyl-[acp] + NADPH + H+ <=> (3R)-3-Hydroxyoctadecanoyl-[acyl-carrier protein] + NADP+ (R07763, EC 1.1.1.100). Catalysed by 3-oxoacyl-[acyl-carrier protein] reductase: LA20533_06575.
